Lipopolysaccharide Biosynthesis / Recycling in an organism or community that the file does not name
Subsystem of 122 (SBRG/bigg_models), a genome-scale metabolic model of an organism or community that the file does not name. It holds 56 reactions and 43 genes.

- H2O [cytosol] + ATP [cytosol] + core oligosaccharide lipid A [cytosol] -> H+ [cytosol] + Phosphate [cytosol] + ADP [cytosol] + core oligosaccharide lipid A [periplasm]. Core oligosaccharide lipid A transport via ABC system (periplasm), encoded by EC042_1004.
- core oligosaccharide lipid A + Undecaprenyl diphosphate -> Undecaprenyl phosphate + core oligosaccharide lipid A diphosphate in the periplasm. Lipid A core kinase (periplasm), encoded by EC042_2407.
- H2O [cytosol] + core oligosaccharide lipid A diphosphate [periplasm] + ATP [cytosol] -> ADP [cytosol] + H+ [cytosol] + core oligosaccharide lipid A diphosphate [extracellular] + Phosphate [cytosol]. Core oligosaccharide lipid A diphosphate transport via ABC system (periplasm to extracellular), encoded by EC042_3490 and EC042_3491 and EC042_3489 and EC042_4736 and EC042_4737.
- Undecaprenyl phosphate [periplasm] -> Undecaprenyl phosphate [cytosol]. Undecaprenyl phosphate transport (cytoplasm to periplasm), no gene assigned.
- Undecaprenyl phosphate + uridine 5''-diphospho-{beta}-4-deoxy-4-formamido-L-arabinose -> UDP + undecaprenyl phosphate-4-amino-4-formyl-L-arabinose in the cytosol. Undecaprenyl phosphate-L-Ara4FN transferase, encoded by EC042_2497.
- H2O + undecaprenyl phosphate-4-amino-4-formyl-L-arabinose -> Formate + undecaprenyl phosphate-4-amino-4-deoxy-L-arabinose in the cytosol. Undecaprenyl phosphate-L-Ara4FN formylase, encoded by EC042_2499.
- undecaprenyl phosphate-4-amino-4-deoxy-L-arabinose [cytosol] -> undecaprenyl phosphate-4-amino-4-deoxy-L-arabinose [periplasm]. Transport (cytoplasm to periplasm), encoded by EC042_2501 and EC042_2502.
- undecaprenyl phosphate-4-amino-4-deoxy-L-arabinose + core oligosaccharide lipid A -> 4-Amino-4-deoxy-L-arabinose modified core oligosaccharide lipid A + Undecaprenyl phosphate in the periplasm. LA4NTpp, encoded by EC042_2500.
- H2O [cytosol] + ATP [cytosol] + 4-Amino-4-deoxy-L-arabinose modified core oligosaccharide lipid A [periplasm] -> 4-Amino-4-deoxy-L-arabinose modified core oligosaccharide lipid A [extracellular] + Phosphate [cytosol] + ADP [cytosol] + H+ [cytosol]. Arabinose modified core oligosaccharide lipid A transport via ABC system (periplasm to extracellular), encoded by EC042_3490 and EC042_3491 and EC042_3489 and EC042_4736 and EC042_4737.
- core oligosaccharide lipid A [periplasm] + ATP [cytosol] + H2O [cytosol] -> Phosphate [cytosol] + ADP [cytosol] + H+ [cytosol] + core oligosaccharide lipid A [extracellular]. Core oligosaccharide lipid A transport via ABC system (periplasm to extracellular), encoded by EC042_3490 and EC042_3491 and EC042_3489 and EC042_4736 and EC042_4737.
- H+ + core oligosaccharide lipid A + Hexadecanoate (n-C16:0) -> H2O + hepta-acylated core oligosaccharide lipid A (E. coli) in the extracellular. Core oligosaccharide lipid A:hexadecanoate transferase (n-C16:0) (extracellular membrane), encoded by EC042_0658.
- H2O [cytosol] + ATP [cytosol] + (enterobacterial common antigen)x4 core oligosaccharide lipid A [periplasm] -> Phosphate [cytosol] + ADP [cytosol] + (enterobacterial common antigen)x4 core oligosaccharide lipid A [extracellular] + H+ [cytosol]. Enterobacterial common antigen (x4) core oligosaccharide lipid A transport via ABC system (periplasm to extracellular), encoded by EC042_3490 and EC042_3491 and EC042_3489 and EC042_4736 and EC042_4737.
- Undecaprenyl-diphospho N-acetylglucosamine-N-acetylmannosaminuronate-N-acetamido-4,6-dideoxy-D-galactose [cytosol] -> Undecaprenyl-diphospho N-acetylglucosamine-N-acetylmannosaminuronate-N-acetamido-4,6-dideoxy-D-galactose [periplasm]. Enterobacterial common antigen transferase (flippase, cytoplasm to periplasm), encoded by EC042_4169.
- 2 Undecaprenyl-diphospho N-acetylglucosamine-N-acetylmannosaminuronate-N-acetamido-4,6-dideoxy-D-galactose -> Undecaprenyl diphosphate + (enterobacterial common antigen)x2 undecaprenyl-diphosphate + H+ in the periplasm. Enterobacterial common antigen polymerase (periplasm), encoded by EC042_4171 and EC042_4162.
- Undecaprenyl-diphospho N-acetylglucosamine-N-acetylmannosaminuronate-N-acetamido-4,6-dideoxy-D-galactose + (enterobacterial common antigen)x2 undecaprenyl-diphosphate -> H+ + Undecaprenyl diphosphate + (enterobacterial common antigen)x3 undecaprenyl-diphosphate in the periplasm. Enterobacterial common antigen polymerase (periplasm), encoded by EC042_4171 and EC042_4162.
- Undecaprenyl-diphospho N-acetylglucosamine-N-acetylmannosaminuronate-N-acetamido-4,6-dideoxy-D-galactose + (enterobacterial common antigen)x3 undecaprenyl-diphosphate -> H+ + (enterobacterial common antigen)x4 undecaprenyl-diphosphate + Undecaprenyl diphosphate in the periplasm. Enterobacterial common antigen polymerase (periplasm), encoded by EC042_4171 and EC042_4162.
- inner core oligosaccharide lipid A (E coli) + UDPglucose -> H+ + glucosyl-inner core oligosaccharide lipid A + UDP in the cytosol. Glucosyltransferase I (LPS core synthesis), encoded by EC042_3938.
- ATP [cytosol] + KDO(2)-lipid IV(A) [periplasm] + H2O [cytosol] -> Phosphate [cytosol] + ADP [cytosol] + H+ [cytosol] + KDO(2)-lipid IV(A) [extracellular]. KDO(2)-lipid IV A transport via ABC system (periplasm to extracellular), encoded by EC042_3490 and EC042_3491 and EC042_3489 and EC042_4736 and EC042_4737.
- D-Arabinose 5-phosphate + H2O + Phosphoenolpyruvate -> 3-Deoxy-D-manno-octulosonate 8-phosphate + Phosphate in the cytosol. 3-deoxy -D-manno-octulosonic -acid 8-phosphate synthase (EC 2.5.1.55), encoded by EC042_1272.
- H2O + 3-Deoxy-D-manno-octulosonate 8-phosphate -> 3-Deoxy-D-manno-2-octulosonate + Phosphate in the cytosol. 3-deoxy-manno-octulosonate-8-phosphatase (EC 3.1.3.45), encoded by EC042_3488.
- CTP + 3-Deoxy-D-manno-2-octulosonate -> Diphosphate + CMP-3-deoxy-D-manno-octulosonate in the cytosol. 3-deoxy-manno-octulosonate cytidylyltransferase (EC 2.7.7.38), encoded by EC042_1008.
- 2,3,2'3'-Tetrakis(beta-hydroxymyristoyl)-D-glucosaminyl-1,6-beta-D-glucosamine 1,4'-bisphosphate + CMP-3-deoxy-D-manno-octulosonate -> H+ + CMP + KDO-lipid IV(A) in the cytosol. 3-deoxy-D-manno-octulosonic acid transferase (EC 2.4.99.12), encoded by EC042_3940.
- CMP-3-deoxy-D-manno-octulosonate + KDO-lipid IV(A) -> H+ + CMP + KDO(2)-lipid IV(A) in the cytosol. 3-deoxy-D-manno-octulosonic acid transferase (EC 2.4.99.13), encoded by EC042_3940.
- Dodecanoyl-ACP (n-C12:0ACP) + KDO(2)-lipid IV(A) -> acyl carrier protein + KDO(2)-lipid IV(A) with laurate in the cytosol. Endotoxin Synthesis (lauroyl transferase) (EC 2.3.1.241), encoded by EC042_1122.
- UDP-N-acetyl-D-glucosamine + (R)-3-Hydroxytetradecanoyl-[acyl-carrier protein] <-> UDP-3-O-(3-hydroxytetradecanoyl)-N-acetylglucosamine + acyl carrier protein in the cytosol. UDP-N-acetylglucosamine acyltransferase (EC 2.3.1.129), encoded by EC042_1164 and EC042_0179.
- H2O + UDP-3-O-(3-hydroxytetradecanoyl)-N-acetylglucosamine -> UDP-3-O-(3-hydroxytetradecanoyl)-D-glucosamine + Acetate in the cytosol. UDP-3-O-acetylglucosamine deacetylase (EC 3.5.1.108), encoded by EC042_0097.
- (R)-3-Hydroxytetradecanoyl-[acyl-carrier protein] + UDP-3-O-(3-hydroxytetradecanoyl)-D-glucosamine -> H+ + acyl carrier protein + UDP-2,3-bis(3-hydroxytetradecanoyl)glucosamine in the cytosol. UDP-3-O-(3-hydroxymyristoyl)glucosamine acyltransferase (EC 2.3.1.191), encoded by EC042_0177.
- 2,3-Bis(3-hydroxytetradecanoyl)-beta-D-glucosaminyl 1-phosphate + UDP-2,3-bis(3-hydroxytetradecanoyl)glucosamine -> H+ + Lipid A Disaccharide + UDP in the cytosol. Lipid A disaccaride synthase (EC 2.4.1.182), encoded by EC042_0180.
- ATP + Lipid A Disaccharide -> 2,3,2'3'-Tetrakis(beta-hydroxymyristoyl)-D-glucosaminyl-1,6-beta-D-glucosamine 1,4'-bisphosphate + ADP + H+ in the cytosol. Tetraacyldisaccharide 4'kinase (EC 2.7.1.130), encoded by EC042_1005.
- H2O + UDP-2,3-bis(3-hydroxytetradecanoyl)glucosamine -> 2 H+ + UMP + 2,3-Bis(3-hydroxytetradecanoyl)-beta-D-glucosaminyl 1-phosphate in the cytosol. UDP-sugar hydrolase (EC 3.6.1.54), encoded by EC042_0567.
- Myristoyl-ACP (n-C14:0ACP) + KDO(2)-lipid IV(A) with laurate -> acyl carrier protein + KDO(2)-lipid (A) in the cytosol. Endotoxin Synthesis (myristoyl transferase) (EC 2.3.1.243), encoded by EC042_2022.
- KDO(2)-lipid (A) + ADP-L-glycero-D-manno-heptose -> ADP + H+ + heptosyl-kdo2-lipidA in the cytosol. Heptosyltransferase I (LPS core synthesis) (EC 2.4), encoded by EC042_3931.
- heptosyl-kdo2-lipidA + ADP-L-glycero-D-manno-heptose -> ADP + H+ + heptosyl-heptosyl-kdo2-lipidA in the cytosol. Heptosyltransferase II (LPS core synthesis) (EC 2), encoded by EC042_3930.
- ATP + heptosyl-heptosyl-kdo2-lipidA -> ADP + phospho-heptosyl-heptosyl-kdo2-lipidA + H+ in the cytosol. LPS heptose kinase I (LPS core synthesis), encoded by EC042_3937.
- phospho-heptosyl-heptosyl-kdo2-lipidA + ADP-L-glycero-D-manno-heptose -> ADP + H+ + heptosyl-phospho-heptosyl-heptosyl-kdo2-lipidA in the cytosol. Heptosyltransferase III (LPS core synthesis), encoded by EC042_3939.
- H2O [cytosol] + KDO(2)-lipid (A) [cytosol] + ATP [cytosol] -> Phosphate [cytosol] + ADP [cytosol] + H+ [cytosol] + KDO(2)-lipid (A) [periplasm]. Lipid A transport via ABC system (periplasm), encoded by EC042_1004.
- H2O [cytosol] + ATP [cytosol] + KDO(2)-lipid (A) [periplasm] -> Phosphate [cytosol] + ADP [cytosol] + H+ [cytosol] + KDO(2)-lipid (A) [extracellular]. Lipid A transport via ABC system (periplasm to extracellular), encoded by EC042_3490 and EC042_3491 and EC042_3489 and EC042_4736 and EC042_4737.
- KDO(2)-lipid (A) + H+ + Hexadecanoate (n-C16:0) -> H2O + hepta-acylated KDO(2)-lipid (A) in the extracellular. Lipid A:hexadecanoate transferase (n-C16:0) (extracellular membrane), encoded by EC042_0658.
- KDO(2)-lipid (A) + phosphatidylethanolamine (dihexadec-9enoyl, n-C16:1) -> 1,2-Diacyl-sn-glycerol (dihexadec-9-enoyl, n-C16:1) + phosphoethanolamine KDO(2)-lipid (A) in the periplasm. Phosphoethanolamine transferase (c-C16:1), encoded by EC042_3852.
- H2O [cytosol] + phosphoethanolamine KDO(2)-lipid (A) [periplasm] + ATP [cytosol] -> Phosphate [cytosol] + ADP [cytosol] + H+ [cytosol] + phosphoethanolamine KDO(2)-lipid (A) [extracellular]. Phosphoethanolamine lipid A transport via ABC system (periplasm to extracellular), encoded by EC042_3490 and EC042_3491 and EC042_3489 and EC042_4736 and EC042_4737.
- phosphatidylethanolamine (dioctadec-11-enoyl, n-C18:1) + KDO(2)-lipid (A) -> phosphoethanolamine KDO(2)-lipid (A) + 1,2-Diacyl-sn-glycerol (dioctadec-11-enoyl, n-C18:1) in the periplasm. Phosphoethanolamine transferase (c-C16:1), encoded by EC042_3852.
- cis-hexadec-9-enoyl-[acyl-carrier protein] (n-C16:1) + KDO(2)-lipid IV(A) -> acyl carrier protein + KDO(2)-lipid IV(A) with palmitoleoyl in the cytosol. Endotoxin Synthesis (palmitoleoyl ACP), encoded by EC042_2597.
- KDO(2)-lipid IV(A) with palmitoleoyl + Myristoyl-ACP (n-C14:0ACP) -> acyl carrier protein + cold adapted KDO(2)-lipid (A) in the cytosol. Endotoxin Synthesis (myristoyl transferase), encoded by EC042_2022.
- cold adapted KDO(2)-lipid (A) [cytosol] + H2O [cytosol] + ATP [cytosol] -> ADP [cytosol] + H+ [cytosol] + Phosphate [cytosol] + cold adapted KDO(2)-lipid (A) [periplasm]. Lipid (cold) A transport via ABC system (periplasm), encoded by EC042_1004.
- H2O [cytosol] + ATP [cytosol] + cold adapted KDO(2)-lipid (A) [periplasm] -> ADP [cytosol] + Phosphate [cytosol] + H+ [cytosol] + cold adapted KDO(2)-lipid (A) [extracellular]. Cold lipid A transport via ABC system (periplasm to extracellular), encoded by EC042_3490 and EC042_3491 and EC042_3489 and EC042_4736 and EC042_4737.
- H2O [cytosol] + ATP [cytosol] + (O16 antigen)x4 core oligosaccharide lipid A [periplasm] -> Phosphate [cytosol] + (O16 antigen)x4 core oligosaccharide lipid A [extracellular] + ADP [cytosol] + H+ [cytosol]. O16 antigen (x4) core oligosaccharide lipid A transport via ABC system (periplasm to extracellular), encoded by EC042_3490 and EC042_3491 and EC042_3489 and EC042_4736 and EC042_4737.
- Acetyl-CoA + rhamanosyl-N-acetylglucosamyl-undecaprenyl diphosphate -> CoA + O-acetyl-rhamanosyl-N-acetylglucosamyl-undecaprenyl diphosphate in the cytosol. Rhamanosyl-N-acetylglucosamyl-undecaprenyl diphosphate O-acetyltransferase (LPS O16 antigen biosynthesis), encoded by wbbJ.
- galactofuranosyl-glucosyl-O-acetyl-rhamanosyl-N-acetylglucosamyl-undecaprenyl diphosphate + UDPglucose -> O16 antigen undecaprenyl diphosphate + H+ + UDP in the cytosol. Glucosyltransferase II (LPS O16 antigen biosynthesis), no gene assigned.
- Sedoheptulose 7-phosphate -> D-Glycero-D-manno-heptose 7-phosphate in the cytosol. Sedoheptulose 7-phosphate isomerase (EC 5.3.1.28), encoded by EC042_0239.
- ATP + D-Glycero-D-manno-heptose 7-phosphate -> ADP + H+ + D-Glycero-D-manno-heptose 1,7-bisphosphate in the cytosol. D-glycero-D-manno-heptose 7-phosphate kinase, encoded by EC042_3345.
- H2O + D-Glycero-D-manno-heptose 1,7-bisphosphate -> Phosphate + D-Glycero-D-manno-heptose 1-phosphate in the cytosol. D-glycero-D-manno-heptose 1,7-bisphosphate phosphatase, encoded by EC042_0199.
- D-Glycero-D-manno-heptose 1-phosphate + ATP + H+ -> Diphosphate + ADP-D-glycero-D-manno-heptose in the cytosol. D-glycero-D-manno-hepose 1-phosphate adenyltransferase (EC 2.7.7.70), encoded by EC042_3345.
- ADP-D-glycero-D-manno-heptose -> ADP-L-glycero-D-manno-heptose in the cytosol. ADP-D-glycero-D-manno-heptose epimerase (EC 5.1.3.20), encoded by EC042_3929.
- NAD+ + UDP-D-glucuronate -> CO2 + UDP-4-keto-pyranose + NADH in the cytosol. UDP-glucuronate C-4'' decarboxylase (EC 1.1.1.305), encoded by EC042_2498.
- L-Glutamate + UDP-4-keto-pyranose <-> 2-Oxoglutarate + uridine 5''-diphospho-{beta}-4-deoxy-4-amino-L-arabinose in the cytosol. UDP-4''-ketopentose:UDP-4-amino-4-deoxy-L-arabinose aminotransferase (EC 2.6.1.87), encoded by EC042_2496.
- 10-Formyltetrahydrofolate + uridine 5''-diphospho-{beta}-4-deoxy-4-amino-L-arabinose -> 5,6,7,8-Tetrahydrofolate + H+ + uridine 5''-diphospho-{beta}-4-deoxy-4-formamido-L-arabinose in the cytosol. UDP-L-Ara4N formyltransferase (EC 2.1.2.13), encoded by EC042_2498.